AGORA 1.03 Prevotella stercorea DSM 18206: Fructose and mannose metabolism
Organism: Prevotella stercorea DSM 18206
9 reactions and 11 genes.

reaction | equation | compartment | EC | gene rule | PMID
FBA2: D-Fructose 1-Phosphate D-Glyceraldehyde-3-Phosphate-Lyase | D-Fructose 1-phosphate <-> Dihydroxyacetone phosphate + D-Glyceraldehyde | cytosol | 4.1.2.13 | g.23116.CDS.2434 | -
FCLPA: L-fuculose 1-phosphate aldolase | L-Fuculose 1-phosphate <-> Dihydroxyacetone phosphate + (S)-lactaldehyde | cytosol | 4.1.2.17 | g.23116.CDS.2218 | -
FCI: L-fucose isomerase | L-fucose <-> L-fuculose | cytosol | 5.3.1.3 | g.23116.CDS.2051 | -
FCLK: L-fuculokinase | ATP + L-fuculose -> ADP + L-Fuculose 1-phosphate + H+ | cytosol | 2.7.1.51 | g.23116.CDS.2234 | -
HEX4: Hexokinase (D-Mannose:ATP) | ATP + D-Mannose -> ADP + H+ + D-Mannose 6-phosphate | cytosol | 2.7.1.1, 2.7.1.7 | - | -
MAN6PI: Mannose-6-Phosphate Isomerase | D-Mannose 6-phosphate <-> D-Fructose 6-phosphate | cytosol | 5.3.1.8 | g.23116.CDS.1634 | -
PMANM: Phosphomannomutase | D-Mannose 1-phosphate <-> D-Mannose 6-phosphate | cytosol | 5.4.2.8 | g.23116.CDS.528 | -
HEX7: Hexokinase (D-Fructose:ATP) | ATP + D-Fructose -> ADP + D-Fructose 6-phosphate + H+ | cytosol | 2.7.1.1, 2.7.1.4 | g.23116.CDS.1015 or g.23116.CDS.1440 | -
MAN1PT2: Mannose-1-Phosphate Guanylyltransferase (GDP) | GDP + H+ + D-Mannose 1-phosphate -> GDP-alpha-D-mannose(2-) + phosphate | cytosol | 2.7.7.22 | g.23116.CDS.1961 or g.23116.CDS.2473 or g.23116.CDS.1944 | -